L-glutamine biosynthesis III in an organism or community that the file does not name
Subsystem of bin.2 (chinnyy/Gapseq_sponge_MAGs), a genome-scale metabolic model of an organism or community that the file does not name. It holds 17 reactions and 4 genes.
The model file names no subsystems; reactions are grouped by the subsystem or pathway that their identifiers have in BiGG, VMH, KEGG or MetaCyc, so a group may be only a fragment of its pathway.

1. acetyl-CoA:oxaloacetate C-acetyltransferase (thioester-hydrolysing) (rxn00256_c0), EC 2.3.3.16, 2.3.3.1, 4.1.3.7
   H2O + Acetyl-CoA + Oxaloacetate → H+ + CoA + Citrate  (cytosol)
   Genes: contig_16_1858117_1859226

2. citrate hydroxymutase (rxn00973_c0), EC 4.2.1.3, 4.2.1.4
   Citrate ⇌ Isocitrate  (cytosol)
   Genes: contig_16_1743732_1746212

3. Isocitrate:NADP+ oxidoreductase (decarboxylating) (rxn00198_c0), EC 1.1.1.42
   NADP + Isocitrate → CO2 + 2-Oxoglutarate + NADPH  (cytosol)
   Genes: contig_16_1597260_1596040

4. Isocitrate:NAD+ oxidoreductase (decarboxylating) (rxn00505_c0), EC 1.1.1.286, 1.1.1.41
   NAD + Isocitrate → CO2 + NADH + 2-Oxoglutarate  (cytosol)
   Genes: contig_16_1597308_1596343

5. Isocitrate:NADP+ oxidoreductase (decarboxylating) (rxn01387_c0), EC 1.1.1.42
   NADP + Isocitrate ⇌ H+ + NADPH + Oxalosuccinate  (cytosol)
   Genes: contig_16_1597260_1596040

6. oxalosuccinate carboxy-lyase (2-oxoglutarate-forming) (rxn00199_c0), EC 1.1.1.42
   H+ + Oxalosuccinate → CO2 + 2-Oxoglutarate  (cytosol)
   Genes: contig_16_1597260_1596040

7. Isocitrate:NADP+ oxidoreductase (rxn15278_c0), EC 1.1.1.42
   NADP + D-threo-Isocitric acid ⇌ H+ + NADPH + Oxalosuccinate  (cytosol)
   Genes: contig_16_1597260_1596040

8. Isocitrate:NADP+ oxidoreductase (rxn15279_c0), EC 1.1.1.42
   NADP + D-erythro-Isocitric acid ⇌ H+ + NADPH + Oxalosuccinate  (cytosol)
   Genes: contig_16_1597260_1596040

9. isocitrate hydro-lyase (cis-aconitate-forming) (rxn01388_c0), EC 4.2.1.3, 4.2.1.4
   Isocitrate ⇌ H2O + cis-Aconitate  (cytosol)
   Genes: contig_16_1743732_1746212

10. citrate hydro-lyase (cis-aconitate-forming) (rxn00974_c0), EC 4.2.1.3, 4.2.1.4
   Citrate ⇌ H2O + cis-Aconitate  (cytosol)
   Genes: contig_16_1743732_1746212

11. isocitrate hydro-lyase (cis-aconitate-forming) (rxn15280_c0), EC 4.2.1.3, 4.2.1.4
   D-threo-Isocitric acid ⇌ H2O + cis-Aconitate  (cytosol)
   Genes: contig_16_1743732_1746212

12. isocitrate hydro-lyase (cis-aconitate-forming) (rxn15281_c0), EC 4.2.1.3, 4.2.1.4
   D-erythro-Isocitric acid ⇌ H2O + cis-Aconitate  (cytosol)
   Genes: contig_16_1743732_1746212

13. citrate hydroxymutase (rxn15171_c0), EC 4.2.1.3, 4.2.1.4
   Citrate ⇌ D-threo-Isocitric acid  (cytosol)
   Genes: contig_16_1743732_1746212

14. Isocitrate:NADP+ oxidoreductase (decarboxylating) (rxn15022_c0), EC 1.1.1.42
   NADP + D-threo-Isocitric acid → CO2 + 2-Oxoglutarate + NADPH  (cytosol)
   Genes: contig_16_1597260_1596040

15. isocitrate dehydrogenase (NAD+) (rxn27955_c0), EC 1.1.1.286, 1.1.1.41
   NAD + D-threo-Isocitric acid → CO2 + NADH + 2-Oxoglutarate  (cytosol)
   Genes: contig_16_1597308_1596343

16. citrate hydroxymutase (rxn15172_c0), EC 4.2.1.3, 4.2.1.4
   Citrate ⇌ D-erythro-Isocitric acid  (cytosol)
   Genes: contig_16_1743732_1746212

17. Isocitrate:NADP+ oxidoreductase (decarboxylating) (rxn15023_c0), EC 1.1.1.42
   NADP + D-erythro-Isocitric acid → CO2 + 2-Oxoglutarate + NADPH  (cytosol)
   Genes: contig_16_1597260_1596040